iNF517_bigg2-Ila_nonGPR (Chrats-Melkonian/mi_cheese): genome-scale metabolic model of an organism or community that the file does not name
File iNF517_bigg2-Ila_nonGPR.xml in the GitHub repository Chrats-Melkonian/mi_cheese.
Metadraft nonGPR reactions for models: (bigg2-lla)-(iNF517).seqplus.xml
Metadraft nonGPR reactions for models:
(bigg2-lla)-(iNF517).seqplus.xml

The model has 213 reactions, 301 metabolites and 0 genes. Metabolites by compartment: cytosol 196, extracellular space 105.
The model file names no subsystems; reactions are grouped by the subsystem or pathway that their identifiers have in BiGG, VMH, KEGG or MetaCyc, so a group may be only a fragment of its pathway.

Subsystems (reactions, genes):
- Exchange and demand reactions: 105, 0
- Transport: 34, 0
- Transport, extracellular: 28, 0
- Reactions with no subsystem: 16, 0
- Nucleotide Salvage Pathway: 7, 0
- Amino Acid Metabolism: 5, 0
- Biomass and maintenance functions: 3, 0
- Cofactor and Prosthetic Group Biosynthesis: 2, 0
- Complex Alcohol Metabolism: 1, 0
- Nitrogen metabolism: 1, 0
- Folate Metabolism: 1, 0
- Amino acids and related molecules: 1, 0
- Other: 1, 0
- Glycogen and sucrose metabolism: 1, 0
- Arginine and proline metabolism: 1, 0
- Methionine Metabolism: 1, 0
- Transport of unknown mechanism: 1, 0
- Cell Envelope Biosynthesis: 1, 0
- Threonine and Lysine Metabolism: 1, 0
- Central Metabolism: 1, 0
- Butanoate metabolism: 1, 0

Biomass reaction Biomass equation LLA specific: 0.00329 RNA biosynthesis lactis + 9.6e-05 Diglucosyl 1 2 diacylglycerol + 0.00015 Lipoteichoic acid n16 with 0 38 ala and 062 gal + 1.3e-05 1 lysyl phosphatidyl glycerol lactis specific + 0.0002 Coenzyme A + 0.00074 DNA composition lactis specific + 0.0064 Polysaccharide units Lactis specific + 0.0002 Undecaprenyl diphosphate + 1.3e-05 Monoglucosyl 1 2 diacylglycerol + 0.004201 Protein for biomass lactis specific v3 + 0.119 Peptidoglycan + 0.000138 Cardiolipin lactis specific + 6.1e-05 Phospatidylglycerol Lactis specific + H2O + 0.002 Nicotinamide adenine dinucleotide + 1e-05 Thiamine diphosphate + 1e-05 5,6,7,8-Tetrahydrofolate =>

Biomass reaction Biomass equation LLA specific: 0.00329 RNA biosynthesis lactis + 9.6e-05 Diglucosyl 1 2 diacylglycerol + 0.00015 Lipoteichoic acid n16 with 0 38 ala and 062 gal + 1.3e-05 1 lysyl phosphatidyl glycerol lactis specific + 0.0002 Coenzyme A + 0.00074 DNA composition lactis specific + 0.0064 Polysaccharide units Lactis specific + 0.0002 Undecaprenyl diphosphate + 1.3e-05 Monoglucosyl 1 2 diacylglycerol + 0.004201 Protein for biomass lactis specific v3 + 0.119 Peptidoglycan + 0.000138 Cardiolipin lactis specific + 39.4 ATP + 6.1e-05 Phospatidylglycerol Lactis specific + 39.4 H2O + 0.002 Nicotinamide adenine dinucleotide + 1e-05 Thiamine diphosphate + 1e-05 5,6,7,8-Tetrahydrofolate => 39.4 ADP + 39.4 Phosphate + 39.4 H+